One subsystem of filtered-Reactions.tbl (DriesClose/Validation-PaRMMoSaHN), a genome-scale metabolic model of an organism or community that the file does not name: 10 reactions and 4 genes.

- H2O + S-Adenosyl-homocysteine ⇌ Adenine + S-Ribosylhomocysteine in the cytosol. S-Adenosyl-L-homocysteine homocysteinylribohydrolase (EC 3.2.2.9), encoded by EABAIN_10520.
- H2O + 5-Methylthioadenosine ⇌ Adenine + 5-Methylthio-D-ribose in the cytosol. Methylthioadenosine methylthioribohydrolase (EC 3.2.2.9, 3.2.2.16), encoded by EABAIN_10520.
- H2O + 5'-Deoxyadenosine ⇌ Adenine + 5'-deoxyribose in the cytosol. 5'-deoxyadenosine nuclosidase (EC 3.2.2.9), encoded by EABAIN_10520.
- H2O + 5'-Deoxyadenosine ⇌ Adenine + 5-Deoxy-D-ribose in the cytosol. 5'-deoxyadenosine nuclosidase (EC 3.2.2.9), encoded by EABAIN_10520.
- H2O + S-Ribosylhomocysteine ⇌ D-Ribose + Homocysteine in the cytosol. S-(5-deoxy-D-ribos-5-yl)-L-homocysteine homocysteine-lyase (EC 4.4.1.21, 3.13.1.2), encoded by EABAIN_01530.
- Homocysteine + 5-Methyltetrahydropteroyltri-L-glutamate → L-Methionine + Tetrahydropteroyltri-L-glutamate in the cytosol. 5-Methyltetrahydropteroyltri-L-glutamate:L-homocysteine S-methyltransferase (EC 2.1.1.14), encoded by EABAIN_06750.
- H2O + ATP + L-Methionine → PPi + Phosphate + H+ + S-Adenosyl-L-methionine in the cytosol. ATP:L-methionine S-adenosyltransferase (EC 2.5.1.6, 2.4.2.13), encoded by EABAIN_10630.
- 5-Methyltetrahydropteroyltri-L-glutamate + Selenohomocysteine ⇌ Tetrahydropteroyltri-L-glutamate + Selenomethionine in the cytosol. 5-methyltetrahydropteroyltri-L-glutamate:L-selenohomocysteine Se-methyltransferase (EC 2.1.1.14), encoded by EABAIN_06750.
- H2O + ATP + Selenomethionine → PPi + Phosphate + H+ + Se-Adenosylselenomethionine in the cytosol. ATP:L-selenomethione S-adenosyltransferase (EC 2.5.1.6, 2.4.2.13), encoded by EABAIN_10630.
- S-Ribosylhomocysteine ⇌ Homocysteine + 4-5-dihydroxy-2-3-pentanedione in the cytosol. S-ribosylhomocysteine lyase (EC 4.4.1.21, 3.13.1.2), encoded by EABAIN_01530.

Genes: EABAIN_10630, EABAIN_10520, EABAIN_01530, EABAIN_06750

Subsystem: S-adenosyl-L-methionine salvage I